Pyruvate metabolism in an organism or community that the file does not name
Subsystem of bg11-EX_photon_e:127.48-control_30Context_Model (extrevaro/e-merlin), a genome-scale metabolic model of an organism or community that the file does not name. It holds 5 reactions and 5 genes.
The model file names no subsystems; reactions are grouped by the subsystem or pathway that their identifiers have in BiGG, VMH, KEGG or MetaCyc, so a group may be only a fragment of its pathway.

- ATP C10H12N5O13P3 + Acetate ⇌ ADP C10H12N5O10P2 + Acetyl phosphate in the cytosol. Acetate kinase (EC 2.7.2.1, 2.7.2.15), encoded by SGL_RS05025.
- Acetyl-CoA + Phosphate ⇌ Coenzyme A + Acetyl phosphate in the cytosol. Phosphotransacetylase (EC 2.3.1.8), encoded by SGL_RS07720.
- ATP C10H12N5O13P3 + Coenzyme A + Acetate → Diphosphate + Acetyl-CoA + AMP C10H12N5O7P in the cytosol. Acetyl-CoA synthetase (EC 6.2.1.1), encoded by SGL_RS15030.
- Nicotinamide adenine dinucleotide + Reduced glutathione + D-Lactaldehyde ⇌ H+ + Nicotinamide adenine dinucleotide - reduced + (R)-S-Lactoylglutathione in the cytosol. D-Lactaldehyde NAD+ oxidoreductase (glutathione-formylating), encoded by SGL_RS04900.
- Nicotinamide adenine dinucleotide + D-Lactate ⇌ H+ + Nicotinamide adenine dinucleotide - reduced + Pyruvate in the cytosol. D-lactate dehydrogenase (EC 1.1.1.28), encoded by SGL_RS17385.